679190.3 (emmamglass/bacterialvaginosis_interactions): Lipoic acid metabolism
Organism: Hoylesella buccalis ATCC 35310
3 reactions and 2 genes.
The model file names no subsystems; reactions are grouped by the subsystem or pathway that their identifiers have in BiGG, VMH, KEGG or MetaCyc, so a group may be only a fragment of its pathway.
Gene identifiers with a prefix, such as pcre:NCTC12858_00622, appear to be sequence matches in KEGG and can belong to other species.

1. octanoyl-[acp]:protein N6-octanoyltransferase (rxn07580_c), EC 2.3.1.181
   Apoprotein + Octanoyl-ACP ⇌ Protein N6-(octanoyl)lysine + H+ + ACP  (cytosol)
   Genes: pcre:NCTC12858_00622

2. ATP:lipoate adenylyltransferase (rxn15699_c), EC 2.7.7.63
   (R)-Lipoic acid + ATP → PPi + Lipoyl-AMP  (cytosol)
   Genes: peo:AS203_07170

3. rxn07585 (rxn07585_c), EC 2.7.7.63
   Lipoyl-AMP + Apoprotein ⇌ AMP + 2 H+ + Protein N6-(lipoyl)lysine  (cytosol)
   Genes: peo:AS203_07170

Genes: pcre:NCTC12858_00622, peo:AS203_07170